Escherichia_coli_str_K_12_substr_MG1655.mat&Lactobacillus_plantarum_JDM1.mat (Aruldoss-Immanuel/Community_model): Fatty acid synthesis (part 2 of 2)
Organism: Escherichia coli
246 reactions and 21 genes.

129. 3-oxoacyl-[acyl-carrier-protein] synthase (n-C8:0) (3OAS80_org1)
   H+ + Hexanoyl-ACP (n-C6:0ACP) + Malonyl-[acyl-carrier protein] => 3-Oxooctanoyl-[acyl-carrier protein] + acyl carrier protein + CO2  (unknownCompartment1)
   Genes: (511145.12.peg.1134_org1 and 511145.12.peg.1138_org1) or 511145.12.peg.2419_org1

130. 3-oxoacyl-[acyl-carrier-protein] reductase (n-C8:0) (3OAR80_org1)
   3-Oxooctanoyl-[acyl-carrier protein] + H+ + NADPH <=> (R)-3-Hydroxyoctanoyl-[acyl-carrier protein] + NADP+  (unknownCompartment1)
   Genes: 511145.12.peg.1136_org1 or 511145.12.peg.2219_org1

131. 3-hydroxyacyl-[acyl-carrier-protein] dehydratase (n-C8:0) (3HAD80_org1)
   (R)-3-Hydroxyoctanoyl-[acyl-carrier protein] => H2O + trans-Oct-2-enoyl-[acyl-carrier protein]  (unknownCompartment1)
   Genes: 511145.12.peg.187_org1 or 511145.12.peg.988_org1

132. enoyl-[acyl-carrier-protein] reductase (NADH) (n-C8:0) (EAR80x_org1)
   H+ + NADH + trans-Oct-2-enoyl-[acyl-carrier protein] => NAD+ + Octanoyl-ACP (n-C8:0ACP)  (unknownCompartment1)
   Genes: 511145.12.peg.1342_org1

133. 3-oxoacyl-[acyl-carrier-protein] synthase (n-C10:0) (3OAS100_org1)
   H+ + Malonyl-[acyl-carrier protein] + Octanoyl-ACP (n-C8:0ACP) => 3-Oxodecanoyl-[acyl-carrier protein] + acyl carrier protein + CO2  (unknownCompartment1)
   Genes: (511145.12.peg.1134_org1 and 511145.12.peg.1138_org1) or 511145.12.peg.2419_org1

134. 3-oxoacyl-[acyl-carrier-protein] reductase (n-C10:0) (3OAR100_org1)
   3-Oxodecanoyl-[acyl-carrier protein] + H+ + NADPH <=> (R)-3-Hydroxydecanoyl-[acyl-carrier protein] + NADP+  (unknownCompartment1)
   Genes: 511145.12.peg.1136_org1 or 511145.12.peg.2219_org1

135. 3-hydroxyacyl-[acyl-carrier-protein] dehydratase (n-C10:0) (3HAD100_org1)
   (R)-3-Hydroxydecanoyl-[acyl-carrier protein] => H2O + trans-Dec-2-enoyl-[acyl-carrier protein]  (unknownCompartment1)
   Genes: 511145.12.peg.187_org1 or 511145.12.peg.988_org1

136. enoyl-[acyl-carrier-protein] reductase (NADH) (n-C10:0) (EAR100x_org1)
   H+ + NADH + trans-Dec-2-enoyl-[acyl-carrier protein] => Decanoyl-ACP (n-C10:0ACP) + NAD+  (unknownCompartment1)
   Genes: 511145.12.peg.1342_org1

137. 3-oxoacyl-[acyl-carrier-protein] synthase (n-C12:0) (3OAS120_org1)
   Decanoyl-ACP (n-C10:0ACP) + H+ + Malonyl-[acyl-carrier protein] => 3-Oxododecanoyl-[acyl-carrier protein] + acyl carrier protein + CO2  (unknownCompartment1)
   Genes: (511145.12.peg.1134_org1 and 511145.12.peg.1138_org1) or 511145.12.peg.2419_org1

138. 3-oxoacyl-[acyl-carrier-protein] reductase (n-C12:0) (3OAR120_org1)
   3-Oxododecanoyl-[acyl-carrier protein] + H+ + NADPH <=> (R)-3-Hydroxydodecanoyl-[acyl-carrier protein] + NADP+  (unknownCompartment1)
   Genes: 511145.12.peg.1136_org1 or 511145.12.peg.2219_org1

139. 3-hydroxyacyl-[acyl-carrier-protein] dehydratase (n-C12:0) (3HAD120_org1)
   (R)-3-Hydroxydodecanoyl-[acyl-carrier protein] => H2O + trans-Dodec-2-enoyl-[acyl-carrier protein]  (unknownCompartment1)
   Genes: 511145.12.peg.187_org1 or 511145.12.peg.988_org1

140. enoyl-[acyl-carrier-protein] reductase (NADH) (n-C12:0) (EAR120x_org1)
   H+ + NADH + trans-Dodec-2-enoyl-[acyl-carrier protein] => Dodecanoyl-ACP (n-C12:0ACP) + NAD+  (unknownCompartment1)
   Genes: 511145.12.peg.1342_org1

141. 2-methylpropionyl-ACPmalonyl-[acyl-carrier-protein] C-acyltransferase (decarboxylating) (3OAS2M3_org2)
   2-methylpropionyl-ACP,isobutyryl-ACP + H+ + Malonyl-[acyl-carrier protein] => 4-methyl-3-oxo-pentanoyl-ACP + acyl carrier protein + CO2  (unknownCompartment2)
   Genes: (644042.15.peg.1439_org2 or 644042.15.peg.536_org2) and 644042.15.peg.1443_org2

142. 4-methyl-3-oxo-pentanoyl-ACPNADP+ oxidoreductase (3OAR4M5_org2)
   4-methyl-3-oxo-pentanoyl-ACP + H+ + NADPH <=> 4-methyl-3-hydroxy-pentanoyl-ACP + NADP+  (unknownCompartment2)
   Genes: 644042.15.peg.2292_org2 or 644042.15.peg.1442_org2

143. 4-methyl-3-hydroxy-pentanoyl-ACP hydro-lyase (3HAD4M5_org2)
   4-methyl-3-hydroxy-pentanoyl-ACP => 4-methyl-trans-pent-2-enoyl-ACP + H2O  (unknownCompartment2)
   Genes: 644042.15.peg.1438_org2 or 644042.15.peg.1445_org2

144. 4-methyl-trans-pent-2-enoyl-ACPNAD+ oxidoreductase (A-specific) (EAR4M5x_org2)
   4-methyl-trans-pent-2-enoyl-ACP + H+ + NADH => 4-methyl-pentanoyl-ACP + NAD+  (unknownCompartment2)
   Genes: 644042.15.peg.1449_org2

145. 4-methyl-pentanoyl-ACPmalonyl-[acyl-carrier-protein] C-acyltransferase (decarboxylating) (3OAS4M5_org2)
   4-methyl-pentanoyl-ACP + H+ + Malonyl-[acyl-carrier protein] => 6-methyl-3-oxo-heptanoyl-ACP + acyl carrier protein + CO2  (unknownCompartment2)
   Genes: (644042.15.peg.1439_org2 or 644042.15.peg.536_org2) and 644042.15.peg.1443_org2

146. 6-methyl-3-oxo-heptanoyl-ACPNADP+ oxidoreductase (3OAR6M7_org2)
   6-methyl-3-oxo-heptanoyl-ACP + H+ + NADPH <=> 6-methyl-3-hydroxy-heptanoyl-ACP + NADP+  (unknownCompartment2)
   Genes: 644042.15.peg.2292_org2 or 644042.15.peg.1442_org2

147. 6-methyl-3-hydroxy-heptanoyl-ACP hydro-lyase (3HAD6M7_org2)
   6-methyl-3-hydroxy-heptanoyl-ACP => 6-methyl-trans-hept-2-enoyl-ACP + H2O  (unknownCompartment2)
   Genes: 644042.15.peg.1438_org2 or 644042.15.peg.1445_org2

148. 6-methyl-trans-hept-2-enoyl-ACPNAD+ oxidoreductase (A-specific) (EAR6M7x_org2)
   6-methyl-trans-hept-2-enoyl-ACP + H+ + NADH => 6-methyl-heptanoyl-ACP + NAD+  (unknownCompartment2)
   Genes: 644042.15.peg.1449_org2

149. 6-methyl-heptanoyl-ACPmalonyl-[acyl-carrier-protein] C-acyltransferase (decarboxylating) (3OAS6M7_org2)
   6-methyl-heptanoyl-ACP + H+ + Malonyl-[acyl-carrier protein] => 8-methyl-3-oxo-nonanoyl-ACP + acyl carrier protein + CO2  (unknownCompartment2)
   Genes: (644042.15.peg.1439_org2 or 644042.15.peg.536_org2) and 644042.15.peg.1443_org2

150. 8-methyl-3-oxo-nonanoyl-ACPNADP+ oxidoreductase (3OAR8M9_org2)
   8-methyl-3-oxo-nonanoyl-ACP + H+ + NADPH <=> 8-methyl-3-hydroxy-nonanoyl-ACP + NADP+  (unknownCompartment2)
   Genes: 644042.15.peg.2292_org2 or 644042.15.peg.1442_org2

151. 8-methyl-3-hydroxy-nonanoyl-ACP hydro-lyase (3HAD8M9_org2)
   8-methyl-3-hydroxy-nonanoyl-ACP => 8-methyl-trans-non-2-enoyl-ACP + H2O  (unknownCompartment2)
   Genes: 644042.15.peg.1438_org2 or 644042.15.peg.1445_org2

152. 8-methyl-trans-non-2-enoyl-ACPNAD+ oxidoreductase (A-specific) (EAR8M9x_org2)
   8-methyl-trans-non-2-enoyl-ACP + H+ + NADH => 8-methyl-nonanoyl-ACP + NAD+  (unknownCompartment2)
   Genes: 644042.15.peg.1449_org2

153. 8-methyl-nonanoyl-ACPmalonyl-[acyl-carrier-protein] C-acyltransferase (decarboxylating) (3OAS8M9_org2)
   8-methyl-nonanoyl-ACP + H+ + Malonyl-[acyl-carrier protein] => 10-methyl-3-oxo-undecanoyl-ACP + acyl carrier protein + CO2  (unknownCompartment2)
   Genes: (644042.15.peg.1439_org2 or 644042.15.peg.536_org2) and 644042.15.peg.1443_org2

154. 10-methyl-3-oxo-undecanoyl-ACPNADP+ oxidoreductase (3OAR10M11_org2)
   10-methyl-3-oxo-undecanoyl-ACP + H+ + NADPH <=> 10-methyl-3-hydroxy-undecanoyl-ACP + NADP+  (unknownCompartment2)
   Genes: 644042.15.peg.2292_org2 or 644042.15.peg.1442_org2

155. 10-methyl-3-hydroxy-undecanoyl-ACP hydro-lyase (3HAD10M11_org2)
   10-methyl-3-hydroxy-undecanoyl-ACP => 10-methyl-trans-undec-2-enoyl-ACP + H2O  (unknownCompartment2)
   Genes: 644042.15.peg.1438_org2 or 644042.15.peg.1445_org2

156. 10-methyl-trans-undec-2-enoyl-ACPNAD+ oxidoreductase (A-specific) (EAR10M11x_org2)
   10-methyl-trans-undec-2-enoyl-ACP + H+ + NADH => 10-methyl-undecanoyl-ACP + NAD+  (unknownCompartment2)
   Genes: 644042.15.peg.1449_org2

157. 10-methyl-undecanoyl-ACPmalonyl-[acyl-carrier-protein] C-acyltransferase (decarboxylating) (3OAS10M11_org2)
   10-methyl-undecanoyl-ACP + H+ + Malonyl-[acyl-carrier protein] => 12-methyl-3-oxo-tridecanoyl-ACP + acyl carrier protein + CO2  (unknownCompartment2)
   Genes: (644042.15.peg.1439_org2 or 644042.15.peg.536_org2) and 644042.15.peg.1443_org2

158. 12-methyl-3-oxo-tridecanoyl-ACPNADP+ oxidoreductase (3OAR12M13_org2)
   12-methyl-3-oxo-tridecanoyl-ACP + H+ + NADPH <=> 12-methyl-3-hydroxy-tridecanoyl-ACP + NADP+  (unknownCompartment2)
   Genes: 644042.15.peg.2292_org2 or 644042.15.peg.1442_org2

159. 12-methyl-3-hydroxy-tridecanoyl-ACP hydro-lyase (3HAD12M13_org2)
   12-methyl-3-hydroxy-tridecanoyl-ACP => 12-methyl-trans-tridec-2-enoyl-ACP + H2O  (unknownCompartment2)
   Genes: 644042.15.peg.1438_org2 or 644042.15.peg.1445_org2

160. 12-methyl-trans-tridec-2-enoyl-ACPNAD+ oxidoreductase (A-specific) (EAR12M13x_org2)
   12-methyl-trans-tridec-2-enoyl-ACP + H+ + NADH => 12-methyl-tridecanoyl-ACP + NAD+  (unknownCompartment2)
   Genes: 644042.15.peg.1449_org2

161. 12-methyl-tridecanoyl-ACPmalonyl-[acyl-carrier-protein] C-acyltransferase (decarboxylating) (3OAS12M13_org2)
   12-methyl-tridecanoyl-ACP + H+ + Malonyl-[acyl-carrier protein] => 14-methyl-3-oxo-pentadecanoyl-ACP + acyl carrier protein + CO2  (unknownCompartment2)
   Genes: (644042.15.peg.1439_org2 or 644042.15.peg.536_org2) and 644042.15.peg.1443_org2

162. 14-methyl-3-oxo-pentadecanoyl-ACPNADP+ oxidoreductase (3OAR14M15_org2)
   14-methyl-3-oxo-pentadecanoyl-ACP + H+ + NADPH <=> 14-methyl-3-hydroxy-pentadecanoyl-ACP + NADP+  (unknownCompartment2)
   Genes: 644042.15.peg.2292_org2 or 644042.15.peg.1442_org2

163. 14-methyl-3-hydroxy-pentadecanoyl-ACP hydro-lyase (3HAD14M15_org2)
   14-methyl-3-hydroxy-pentadecanoyl-ACP => 14-methyl-trans-pentadec-2-enoyl-ACP + H2O  (unknownCompartment2)
   Genes: 644042.15.peg.1438_org2 or 644042.15.peg.1445_org2

164. 14-methyl-trans-pentadec-2-enoyl-ACPNAD+ oxidoreductase (A-specific) (EAR14M15x_org2)
   14-methyl-trans-pentadec-2-enoyl-ACP + H+ + NADH => 14-methyl-pentadecanoyl-ACP + NAD+  (unknownCompartment2)
   Genes: 644042.15.peg.1449_org2

165. acyl-[acyl-carrier-protein] synthetase  (n-C12:0) (AACPS7_org2)
   acyl carrier protein + ATP + laurate => AMP + Dodecanoyl-ACP (n-C12:0ACP) + Diphosphate  (unknownCompartment2)

166. 3-oxoacyl-[acyl-carrier-protein] synthase (n-C14:0) (3OAS140_org2)
   Dodecanoyl-ACP (n-C12:0ACP) + H+ + Malonyl-[acyl-carrier protein] => 3-Oxotetradecanoyl-[acyl-carrier protein] + acyl carrier protein + CO2  (unknownCompartment2)
   Genes: (644042.15.peg.1439_org2 or 644042.15.peg.536_org2) and 644042.15.peg.1443_org2

167. 3-oxoacyl-[acyl-carrier-protein] reductase (n-C14:0) (3OAR140_org2)
   3-Oxotetradecanoyl-[acyl-carrier protein] + H+ + NADPH <=> (R)-3-Hydroxytetradecanoyl-[acyl-carrier protein] + NADP+  (unknownCompartment2)
   Genes: 644042.15.peg.2292_org2 or 644042.15.peg.1442_org2

168. 3-hydroxyacyl-[acyl-carrier-protein] dehydratase (n-C14:0) (3HAD140_org2)
   (R)-3-Hydroxytetradecanoyl-[acyl-carrier protein] => H2O + trans-Tetradec-2-enoyl-[acyl-carrier protein]  (unknownCompartment2)
   Genes: 644042.15.peg.1438_org2 or 644042.15.peg.1445_org2

169. enoyl-[acyl-carrier-protein] reductase (NADH) (n-C14:0) (EAR140x_org2)
   H+ + NADH + trans-Tetradec-2-enoyl-[acyl-carrier protein] => Myristoyl-ACP (n-C14:0ACP) + NAD+  (unknownCompartment2)
   Genes: 644042.15.peg.1449_org2

170. 3-oxoacyl-[acyl-carrier-protein] synthase (n-C16:0) (3OAS160_org2)
   H+ + Malonyl-[acyl-carrier protein] + Myristoyl-ACP (n-C14:0ACP) => 3-Oxohexadecanoyl-[acyl-carrier protein] + acyl carrier protein + CO2  (unknownCompartment2)
   Genes: (644042.15.peg.1439_org2 or 644042.15.peg.536_org2) and 644042.15.peg.1443_org2

171. 3-oxoacyl-[acyl-carrier-protein] reductase (n-C16:0) (3OAR160_org2)
   3-Oxohexadecanoyl-[acyl-carrier protein] + H+ + NADPH <=> R-3-hydroxypalmitoyl-[acyl-carrier protein] + NADP+  (unknownCompartment2)
   Genes: 644042.15.peg.2292_org2 or 644042.15.peg.1442_org2

172. 3-hydroxyacyl-[acyl-carrier-protein] dehydratase (n-C16:0) (3HAD160_org2)
   R-3-hydroxypalmitoyl-[acyl-carrier protein] => H2O + trans-Hexadec-2-enoyl-[acyl-carrier protein]  (unknownCompartment2)
   Genes: 644042.15.peg.1438_org2 or 644042.15.peg.1445_org2

173. enoyl-[acyl-carrier-protein] reductase (NADH) (n-C16:0) (EAR160x_org2)
   H+ + NADH + trans-Hexadec-2-enoyl-[acyl-carrier protein] => NAD+ + Palmitoyl-ACP (n-C16:0ACP)  (unknownCompartment2)
   Genes: 644042.15.peg.1449_org2

174. 3-oxoacyl-[acyl-carrier-protein] synthase (n-C18:0) (3OAS180_org2)
   H+ + Malonyl-[acyl-carrier protein] + Palmitoyl-ACP (n-C16:0ACP) => 3-Oxooctadecanoyl-[acyl-carrier protein] + acyl carrier protein + CO2  (unknownCompartment2)
   Genes: (644042.15.peg.1439_org2 or 644042.15.peg.536_org2) and 644042.15.peg.1443_org2

175. 3-oxoacyl-[acyl-carrier-protein] reductase (n-C18:0) (3OAR180_org2)
   3-Oxooctadecanoyl-[acyl-carrier protein] + H+ + NADPH <=> (R)-3-Hydroxyoctadecanoyl-[acyl-carrier protein] + NADP+  (unknownCompartment2)
   Genes: 644042.15.peg.2292_org2 or 644042.15.peg.1442_org2

176. 3-hydroxyacyl-[acyl-carrier-protein] dehydratase (n-C18:0) (3HAD180_org2)
   (R)-3-Hydroxyoctadecanoyl-[acyl-carrier protein] => H2O + trans-octadec-2-enoyl-[acyl-carrier protein]  (unknownCompartment2)
   Genes: 644042.15.peg.1438_org2 or 644042.15.peg.1445_org2

177. enoyl-[acyl-carrier-protein] reductase (NADH) (n-C18:0) (EAR180x_org2)
   H+ + NADH + trans-octadec-2-enoyl-[acyl-carrier protein] => NAD+ + Octadecanoyl-ACP (n-C18:0ACP)  (unknownCompartment2)
   Genes: 644042.15.peg.1449_org2

178. 3-hydroxy-palmetoyl-ACP synthesis (KAS_HP_org2)
   2 H+ + Malonyl-[acyl-carrier protein] + Myristoyl-ACP (n-C14:0ACP) + NADPH => R-3-hydroxypalmitoyl-[acyl-carrier protein] + acyl carrier protein + CO2 + NADP+  (unknownCompartment2)

179. 3-methylbutanoyl-ACPmalonyl-[acyl-carrier-protein] C-acyltransferase (decarboxylating) (3OAS3M4_org2)
   3-methylbutanoyl-ACP,isovaleryl-ACP + H+ + Malonyl-[acyl-carrier protein] => 5-methyl-3-oxo-hexanoyl-ACP + acyl carrier protein + CO2  (unknownCompartment2)
   Genes: (644042.15.peg.1439_org2 or 644042.15.peg.536_org2) and 644042.15.peg.1443_org2

180. 5-methyl-3-oxo-hexanoyl-ACPNADP+ oxidoreductase (3OAR5M6_org2)
   5-methyl-3-oxo-hexanoyl-ACP + H+ + NADPH <=> 5-methyl-3-hydroxy-hexanoyl-ACP + NADP+  (unknownCompartment2)
   Genes: 644042.15.peg.2292_org2 or 644042.15.peg.1442_org2

181. 5-methyl-3-hydroxy-hexanoyl-ACP hydro-lyase (3HAD5M6_org2)
   5-methyl-3-hydroxy-hexanoyl-ACP => 5-methyl-trans-hex-2-enoyl-ACP + H2O  (unknownCompartment2)
   Genes: 644042.15.peg.1438_org2 or 644042.15.peg.1445_org2

182. 5-methyl-trans-hex-2-enoyl-ACPNAD+ oxidoreductase (A-specific) (EAR5M6x_org2)
   5-methyl-trans-hex-2-enoyl-ACP + H+ + NADH => 5-methyl-hexanoyl-ACP + NAD+  (unknownCompartment2)
   Genes: 644042.15.peg.1449_org2

183. 5-methyl-hexanoyl-ACPmalonyl-[acyl-carrier-protein] C-acyltransferase (decarboxylating) (3OAS5M6_org2)
   5-methyl-hexanoyl-ACP + H+ + Malonyl-[acyl-carrier protein] => 7-methyl-3-oxo-octanoyl-ACP + acyl carrier protein + CO2  (unknownCompartment2)
   Genes: (644042.15.peg.1439_org2 or 644042.15.peg.536_org2) and 644042.15.peg.1443_org2

184. 7-methyl-3-oxo-octanoyl-ACPNADP+ oxidoreductase (3OAR7M8_org2)
   7-methyl-3-oxo-octanoyl-ACP + H+ + NADPH <=> 7-methyl-3-hydroxy-octanoyl-ACP + NADP+  (unknownCompartment2)
   Genes: 644042.15.peg.2292_org2 or 644042.15.peg.1442_org2

185. 7-methyl-3-hydroxy-octanoyl-ACP hydro-lyase (3HAD7M8_org2)
   7-methyl-3-hydroxy-octanoyl-ACP => 7-methyl-trans-oct-2-enoyl-ACP + H2O  (unknownCompartment2)
   Genes: 644042.15.peg.1438_org2 or 644042.15.peg.1445_org2

186. 7-methyl-trans-oct-2-enoyl-ACPNAD+ oxidoreductase (A-specific) (EAR7M8x_org2)
   7-methyl-trans-oct-2-enoyl-ACP + H+ + NADH => 7-methyl-octanoyl-ACP + NAD+  (unknownCompartment2)
   Genes: 644042.15.peg.1449_org2

187. 7-methyl-octanoyl-ACPmalonyl-[acyl-carrier-protein] C-acyltransferase (decarboxylating) (3OAS7M8_org2)
   7-methyl-octanoyl-ACP + H+ + Malonyl-[acyl-carrier protein] => 9-methyl-3-oxo-decanoyl-ACP + acyl carrier protein + CO2  (unknownCompartment2)
   Genes: (644042.15.peg.1439_org2 or 644042.15.peg.536_org2) and 644042.15.peg.1443_org2

188. 9-methyl-3-oxo-decanoyl-ACPNADP+ oxidoreductase (3OAR9M10_org2)
   9-methyl-3-oxo-decanoyl-ACP + H+ + NADPH <=> 9-methyl-3-hydroxy-decanoyl-ACP + NADP+  (unknownCompartment2)
   Genes: 644042.15.peg.2292_org2 or 644042.15.peg.1442_org2

189. 9-methyl-3-hydroxy-decanoyl-ACP hydro-lyase (3HAD9M10_org2)
   9-methyl-3-hydroxy-decanoyl-ACP => 9-methyl-trans-dec-2-enoyl-ACP + H2O  (unknownCompartment2)
   Genes: 644042.15.peg.1438_org2 or 644042.15.peg.1445_org2

190. 9-methyl-trans-dec-2-enoyl-ACPNAD+ oxidoreductase (A-specific) (EAR9M10x_org2)
   9-methyl-trans-dec-2-enoyl-ACP + H+ + NADH => 9-methyl-decanoyl-ACP + NAD+  (unknownCompartment2)
   Genes: 644042.15.peg.1449_org2

191. 9-methyl-decanoyl-ACPmalonyl-[acyl-carrier-protein] C-acyltransferase (decarboxylating) (3OAS9M10_org2)
   9-methyl-decanoyl-ACP + H+ + Malonyl-[acyl-carrier protein] => 11-methyl-3-oxo-dodecanoyl-ACP + acyl carrier protein + CO2  (unknownCompartment2)
   Genes: (644042.15.peg.1439_org2 or 644042.15.peg.536_org2) and 644042.15.peg.1443_org2

192. 11-methyl-3-oxo-dodecanoyl-ACPNADP+ oxidoreductase (3OAR11M12_org2)
   11-methyl-3-oxo-dodecanoyl-ACP + H+ + NADPH <=> 11-methyl-3-hydroxy-dodecanoyl-ACP + NADP+  (unknownCompartment2)
   Genes: 644042.15.peg.2292_org2 or 644042.15.peg.1442_org2

193. 11-methyl-3-hydroxy-dodecanoyl-ACP hydro-lyase (3HAD11M12_org2)
   11-methyl-3-hydroxy-dodecanoyl-ACP => 11-methyl-trans-dodec-2-enoyl-ACP + H2O  (unknownCompartment2)
   Genes: 644042.15.peg.1438_org2 or 644042.15.peg.1445_org2

194. 11-methyl-trans-dodec-2-enoyl-ACPNAD+ oxidoreductase (A-specific) (EAR11M12x_org2)
   11-methyl-trans-dodec-2-enoyl-ACP + H+ + NADH => 11-methyl-dodecanoyl-ACP + NAD+  (unknownCompartment2)
   Genes: 644042.15.peg.1449_org2

195. 11-methyl-dodecanoyl-ACPmalonyl-[acyl-carrier-protein] C-acyltransferase (decarboxylating) (3OAS11M12_org2)
   11-methyl-dodecanoyl-ACP + H+ + Malonyl-[acyl-carrier protein] => 13-methyl-3-oxo-tetra-decanoyl-ACP + acyl carrier protein + CO2  (unknownCompartment2)
   Genes: (644042.15.peg.1439_org2 or 644042.15.peg.536_org2) and 644042.15.peg.1443_org2

196. 13-methyl-3-oxo-tetra-decanoyl-ACPNADP+ oxidoreductase (3OAR13M14_org2)
   13-methyl-3-oxo-tetra-decanoyl-ACP + H+ + NADPH <=> 13-methyl-3-hydroxy-tetra-decanoyl-ACP + NADP+  (unknownCompartment2)
   Genes: 644042.15.peg.2292_org2 or 644042.15.peg.1442_org2

197. 13-methyl-3-hydroxy-tetra-decanoyl-ACP hydro-lyase (3HAD13M14_org2)
   13-methyl-3-hydroxy-tetra-decanoyl-ACP => 13-methyl-trans-tetra-dec-2-enoyl-ACP + H2O  (unknownCompartment2)
   Genes: 644042.15.peg.1438_org2 or 644042.15.peg.1445_org2

198. 13-methyl-trans-tetra-dec-2-enoyl-ACPNAD+ oxidoreductase (A-specific) (EAR13M14x_org2)
   13-methyl-trans-tetra-dec-2-enoyl-ACP + H+ + NADH => 13-methyl-tetra-decanoyl-ACP + NAD+  (unknownCompartment2)
   Genes: 644042.15.peg.1449_org2

199. 13-methyl-tetra-decanoyl-ACPmalonyl-[acyl-carrier-protein] C-acyltransferase (decarboxylating) (3OAS13M14_org2)
   13-methyl-tetra-decanoyl-ACP + H+ + Malonyl-[acyl-carrier protein] => 15-methyl-3-oxo-hexa-decanoyl-ACP + acyl carrier protein + CO2  (unknownCompartment2)
   Genes: (644042.15.peg.1439_org2 or 644042.15.peg.536_org2) and 644042.15.peg.1443_org2

200. 15-methyl-3-oxo-hexa-decanoyl-ACPNADP+ oxidoreductase (3OAR15M16_org2)
   15-methyl-3-oxo-hexa-decanoyl-ACP + H+ + NADPH <=> 15-methyl-3-hydroxy-hexa-decanoyl-ACP + NADP+  (unknownCompartment2)
   Genes: 644042.15.peg.2292_org2 or 644042.15.peg.1442_org2

201. 15-methyl-3-hydroxy-hexa-decanoyl-ACP hydro-lyase (3HAD15M16_org2)
   15-methyl-3-hydroxy-hexa-decanoyl-ACP => 15-methyl-trans-hexa-dec-2-enoyl-ACP + H2O  (unknownCompartment2)
   Genes: 644042.15.peg.1438_org2 or 644042.15.peg.1445_org2

202. 15-methyl-trans-hexa-dec-2-enoyl-ACPNAD+ oxidoreductase (A-specific) (EAR15M16x_org2)
   15-methyl-trans-hexa-dec-2-enoyl-ACP + H+ + NADH => 15-methyl-hexa-decanoyl-ACP + NAD+  (unknownCompartment2)
   Genes: 644042.15.peg.1449_org2

203. 4-methyl-3-oxo-hexanoyl-ACPmalonyl-[acyl-carrier-protein] C-acyltransferase (decarboxylating) (3OAS4M3O6_org2)
   2-methylbutanoyl-ACP,2-methylbutyryl-ACP + H+ + Malonyl-[acyl-carrier protein] => 4-methyl-3-oxo-hexanoyl-ACP + acyl carrier protein + CO2  (unknownCompartment2)
   Genes: (644042.15.peg.1439_org2 or 644042.15.peg.536_org2) and 644042.15.peg.1443_org2

204. 4-methyl-3-oxo-hexanoyl-ACPNADP+ oxidoreductase (3OAR4M6_org2)
   4-methyl-3-oxo-hexanoyl-ACP + H+ + NADPH <=> 4-methyl-3-hydroxy-hexanoyl-ACP + NADP+  (unknownCompartment2)
   Genes: 644042.15.peg.2292_org2 or 644042.15.peg.1442_org2

205. 4-methyl-3-hydroxy-hexanoyl-ACP hydro-lyase (3HAD4M6_org2)
   4-methyl-3-hydroxy-hexanoyl-ACP => 4-methyl-trans-hex-2-enoyl-ACP + H2O  (unknownCompartment2)
   Genes: 644042.15.peg.1438_org2 or 644042.15.peg.1445_org2

206. 4-methyl-trans-hex-2-enoyl-ACPNAD+ oxidoreductase (A-specific) (EAR4M6x_org2)
   4-methyl-trans-hex-2-enoyl-ACP + H+ + NADH => 4-methyl-hexanoyl-ACP + NAD+  (unknownCompartment2)
   Genes: 644042.15.peg.1449_org2

207. 4-methyl-hexanoyl-ACPmalonyl-[acyl-carrier-protein] C-acyltransferase (decarboxylating) (3OAS4M6_org2)
   4-methyl-hexanoyl-ACP + H+ + Malonyl-[acyl-carrier protein] => 6-methyl-3-oxo-octanoyl-ACP + acyl carrier protein + CO2  (unknownCompartment2)
   Genes: (644042.15.peg.1439_org2 or 644042.15.peg.536_org2) and 644042.15.peg.1443_org2

208. 6-methyl-3-oxo-octanoyl-ACPNADP+ oxidoreductase (3OAR6M8_org2)
   6-methyl-3-oxo-octanoyl-ACP + H+ + NADPH <=> 6-methyl-3-hydroxy-octanoyl-ACP + NADP+  (unknownCompartment2)
   Genes: 644042.15.peg.2292_org2 or 644042.15.peg.1442_org2

209. 6-methyl-3-hydroxy-octanoyl-ACP hydro-lyase (3HAD6M8_org2)
   6-methyl-3-hydroxy-octanoyl-ACP => 6-methyl-trans-oct-2-enoyl-ACP + H2O  (unknownCompartment2)
   Genes: 644042.15.peg.1438_org2 or 644042.15.peg.1445_org2

210. 6-methyl-trans-oct-2-enoyl-ACPNAD+ oxidoreductase (A-specific) (EAR6M8x_org2)
   6-methyl-trans-oct-2-enoyl-ACP + H+ + NADH => 6-methyl-octanoyl-ACP + NAD+  (unknownCompartment2)
   Genes: 644042.15.peg.1449_org2

211. 6-methyl-octanoyl-ACPmalonyl-[acyl-carrier-protein] C-acyltransferase (decarboxylating) (3OAS6M8_org2)
   6-methyl-octanoyl-ACP + H+ + Malonyl-[acyl-carrier protein] => 8-methyl-3-oxo-decanoyl-ACP + acyl carrier protein + CO2  (unknownCompartment2)
   Genes: (644042.15.peg.1439_org2 or 644042.15.peg.536_org2) and 644042.15.peg.1443_org2

212. 8-methyl-3-oxo-decanoyl-ACPNADP+ oxidoreductase (3OAR8M10_org2)
   8-methyl-3-oxo-decanoyl-ACP + H+ + NADPH <=> 8-methyl-3-hydroxy-decanoyl-ACP + NADP+  (unknownCompartment2)
   Genes: 644042.15.peg.2292_org2 or 644042.15.peg.1442_org2

213. 8-methyl-3-hydroxy-decanoyl-ACP hydro-lyase (3HAD8M10_org2)
   8-methyl-3-hydroxy-decanoyl-ACP => 8-methyl-trans-dec-2-enoyl-ACP + H2O  (unknownCompartment2)
   Genes: 644042.15.peg.1438_org2 or 644042.15.peg.1445_org2

214. 8-methyl-trans-dec-2-enoyl-ACPNAD+ oxidoreductase (A-specific) (EAR8M10x_org2)
   8-methyl-trans-dec-2-enoyl-ACP + H+ + NADH => 8-methyl-decanoyl-ACP + NAD+  (unknownCompartment2)
   Genes: 644042.15.peg.1449_org2

215. 8-methyl-decanoyl-ACPmalonyl-[acyl-carrier-protein] C-acyltransferase (decarboxylating) (3OAS8M10_org2)
   8-methyl-decanoyl-ACP + H+ + Malonyl-[acyl-carrier protein] => 10-methyl-3-oxo-dodecanoyl-ACP + acyl carrier protein + CO2  (unknownCompartment2)
   Genes: (644042.15.peg.1439_org2 or 644042.15.peg.536_org2) and 644042.15.peg.1443_org2

216. 10-methyl-3-oxo-dodecanoyl-ACPNADP+ oxidoreductase (3OAR10M12_org2)
   10-methyl-3-oxo-dodecanoyl-ACP + H+ + NADPH <=> 10-methyl-3-hydroxy-dodecanoyl-ACP + NADP+  (unknownCompartment2)
   Genes: 644042.15.peg.2292_org2 or 644042.15.peg.1442_org2

217. 10-methyl-3-hydroxy-dodecanoyl-ACP hydro-lyase (3HAD10M12_org2)
   10-methyl-3-hydroxy-dodecanoyl-ACP => 10-methyl-trans-dodec-2-enoyl-ACP + H2O  (unknownCompartment2)
   Genes: 644042.15.peg.1438_org2 or 644042.15.peg.1445_org2

218. 10-methyl-trans-dodec-2-enoyl-ACPNAD+ oxidoreductase (A-specific) (EAR10M12x_org2)
   10-methyl-trans-dodec-2-enoyl-ACP + H+ + NADH => 10-methyl-dodecanoyl-ACP + NAD+  (unknownCompartment2)
   Genes: 644042.15.peg.1449_org2

219. 10-methyl-dodecanoyl-ACPmalonyl-[acyl-carrier-protein] C-acyltransferase (decarboxylating) (3OAS10M12_org2)
   10-methyl-dodecanoyl-ACP + H+ + Malonyl-[acyl-carrier protein] => 12-methyl-3-oxo-tetra-decanoyl-ACP + acyl carrier protein + CO2  (unknownCompartment2)
   Genes: (644042.15.peg.1439_org2 or 644042.15.peg.536_org2) and 644042.15.peg.1443_org2

220. 12-methyl-3-oxo-tetra-decanoyl-ACPNADP+ oxidoreductase (3OAR12M14_org2)
   12-methyl-3-oxo-tetra-decanoyl-ACP + H+ + NADPH <=> 12-methyl-3-hydroxy-tetra-decanoyl-ACP + NADP+  (unknownCompartment2)
   Genes: 644042.15.peg.2292_org2 or 644042.15.peg.1442_org2

221. 12-methyl-3-hydroxy-tetra-decanoyl-ACP hydro-lyase (3HAD12M14_org2)
   12-methyl-3-hydroxy-tetra-decanoyl-ACP => 12-methyl-trans-tetra-dec-2-enoyl-ACP + H2O  (unknownCompartment2)
   Genes: 644042.15.peg.1438_org2 or 644042.15.peg.1445_org2

222. 12-methyl-trans-tetra-dec-2-enoyl-ACPNAD+ oxidoreductase (A-specific) (EAR12M14x_org2)
   12-methyl-trans-tetra-dec-2-enoyl-ACP + H+ + NADH => 12-methyl-tetra-decanoyl-ACP + NAD+  (unknownCompartment2)
   Genes: 644042.15.peg.1449_org2

223. 12-methyl-tetra-decanoyl-ACPmalonyl-[acyl-carrier-protein] C-acyltransferase (decarboxylating) (3OAS12M14_org2)
   12-methyl-tetra-decanoyl-ACP + H+ + Malonyl-[acyl-carrier protein] => 14-methyl-3-oxo-hexa-decanoyl-ACP + acyl carrier protein + CO2  (unknownCompartment2)
   Genes: (644042.15.peg.1439_org2 or 644042.15.peg.536_org2) and 644042.15.peg.1443_org2

224. 14-methyl-3-oxo-hexa-decanoyl-ACPNADP+ oxidoreductase (3OAR14M16_org2)
   14-methyl-3-oxo-hexa-decanoyl-ACP + H+ + NADPH <=> 14-methyl-3-hydroxy-hexa-decanoyl-ACP + NADP+  (unknownCompartment2)
   Genes: 644042.15.peg.2292_org2 or 644042.15.peg.1442_org2

225. 14-methyl-3-hydroxy-hexa-decanoyl-ACP hydro-lyase (3HAD14M16_org2)
   14-methyl-3-hydroxy-hexa-decanoyl-ACP => 14-methyl-trans-hexa-dec-2-enoyl-ACP + H2O  (unknownCompartment2)
   Genes: 644042.15.peg.1438_org2 or 644042.15.peg.1445_org2

226. 14-methyl-trans-hexa-dec-2-enoyl-ACPNAD+ oxidoreductase (A-specific) (EAR14M16x_org2)
   14-methyl-trans-hexa-dec-2-enoyl-ACP + H+ + NADH => 14-methyl-hexa-decanoyl-ACP + NAD+  (unknownCompartment2)
   Genes: 644042.15.peg.1449_org2

227. beta-ketoacyl-ACP synthase (KAS14_org2)
   Acetyl-ACP + H+ + Malonyl-[acyl-carrier protein] => acyl carrier protein + Acetoacetyl-ACP + CO2  (unknownCompartment2)
   Genes: (644042.15.peg.1439_org2 or 644042.15.peg.536_org2) and 644042.15.peg.1443_org2

228. 3-oxoacyl-[acyl-carrier-protein] reductase (n-C4:0) (3OAR40_org2)
   Acetoacetyl-ACP + H+ + NADPH <=> (3R)-3-Hydroxyacyl-[acyl-carrier protein] + NADP+  (unknownCompartment2)
   Genes: 644042.15.peg.2292_org2 or 644042.15.peg.1442_org2

229. 3-hydroxyacyl-[acyl-carrier-protein] dehydratase (n-C4:0) (3HAD40_org2)
   (3R)-3-Hydroxyacyl-[acyl-carrier protein] => But-2-enoyl-[acyl-carrier protein] + H2O  (unknownCompartment2)
   Genes: 644042.15.peg.1438_org2 or 644042.15.peg.1445_org2

230. enoyl-[acyl-carrier-protein] reductase (NADH) (n-C4:0) (EAR40x_org2)
   But-2-enoyl-[acyl-carrier protein] + H+ + NADH => Butyryl-ACP (n-C4:0ACP) + NAD+  (unknownCompartment2)
   Genes: 644042.15.peg.1449_org2

231. 3-oxoacyl-[acyl-carrier-protein] synthase (n-C6:0) (3OAS60_org2)
   Butyryl-ACP (n-C4:0ACP) + H+ + Malonyl-[acyl-carrier protein] => 3-Oxohexanoyl-[acyl-carrier protein] + acyl carrier protein + CO2  (unknownCompartment2)
   Genes: (644042.15.peg.1439_org2 or 644042.15.peg.536_org2) and 644042.15.peg.1443_org2

232. 3-oxoacyl-[acyl-carrier-protein] reductase (n-C6:0) (3OAR60_org2)
   3-Oxohexanoyl-[acyl-carrier protein] + H+ + NADPH <=> (R)-3-Hydroxyhexanoyl-[acyl-carrier protein] + NADP+  (unknownCompartment2)
   Genes: 644042.15.peg.2292_org2 or 644042.15.peg.1442_org2

233. 3-hydroxyacyl-[acyl-carrier-protein] dehydratase (n-C6:0) (3HAD60_org2)
   (R)-3-Hydroxyhexanoyl-[acyl-carrier protein] => H2O + trans-Hex-2-enoyl-[acyl-carrier protein]  (unknownCompartment2)
   Genes: 644042.15.peg.1438_org2 or 644042.15.peg.1445_org2

234. enoyl-[acyl-carrier-protein] reductase (NADH) (n-C6:0) (EAR60x_org2)
   H+ + NADH + trans-Hex-2-enoyl-[acyl-carrier protein] => Hexanoyl-ACP (n-C6:0ACP) + NAD+  (unknownCompartment2)
   Genes: 644042.15.peg.1449_org2

235. 3-oxoacyl-[acyl-carrier-protein] synthase (n-C8:0) (3OAS80_org2)
   H+ + Hexanoyl-ACP (n-C6:0ACP) + Malonyl-[acyl-carrier protein] => 3-Oxooctanoyl-[acyl-carrier protein] + acyl carrier protein + CO2  (unknownCompartment2)
   Genes: (644042.15.peg.1439_org2 or 644042.15.peg.536_org2) and 644042.15.peg.1443_org2

236. 3-oxoacyl-[acyl-carrier-protein] reductase (n-C8:0) (3OAR80_org2)
   3-Oxooctanoyl-[acyl-carrier protein] + H+ + NADPH <=> (R)-3-Hydroxyoctanoyl-[acyl-carrier protein] + NADP+  (unknownCompartment2)
   Genes: 644042.15.peg.2292_org2 or 644042.15.peg.1442_org2

237. 3-hydroxyacyl-[acyl-carrier-protein] dehydratase (n-C8:0) (3HAD80_org2)
   (R)-3-Hydroxyoctanoyl-[acyl-carrier protein] => H2O + trans-Oct-2-enoyl-[acyl-carrier protein]  (unknownCompartment2)
   Genes: 644042.15.peg.1438_org2 or 644042.15.peg.1445_org2

238. enoyl-[acyl-carrier-protein] reductase (NADH) (n-C8:0) (EAR80x_org2)
   H+ + NADH + trans-Oct-2-enoyl-[acyl-carrier protein] => NAD+ + Octanoyl-ACP (n-C8:0ACP)  (unknownCompartment2)
   Genes: 644042.15.peg.1449_org2

239. 3-oxoacyl-[acyl-carrier-protein] synthase (n-C10:0) (3OAS100_org2)
   H+ + Malonyl-[acyl-carrier protein] + Octanoyl-ACP (n-C8:0ACP) => 3-Oxodecanoyl-[acyl-carrier protein] + acyl carrier protein + CO2  (unknownCompartment2)
   Genes: (644042.15.peg.1439_org2 or 644042.15.peg.536_org2) and 644042.15.peg.1443_org2

240. 3-oxoacyl-[acyl-carrier-protein] reductase (n-C10:0) (3OAR100_org2)
   3-Oxodecanoyl-[acyl-carrier protein] + H+ + NADPH <=> (R)-3-Hydroxydecanoyl-[acyl-carrier protein] + NADP+  (unknownCompartment2)
   Genes: 644042.15.peg.2292_org2 or 644042.15.peg.1442_org2

241. 3-hydroxyacyl-[acyl-carrier-protein] dehydratase (n-C10:0) (3HAD100_org2)
   (R)-3-Hydroxydecanoyl-[acyl-carrier protein] => H2O + trans-Dec-2-enoyl-[acyl-carrier protein]  (unknownCompartment2)
   Genes: 644042.15.peg.1438_org2 or 644042.15.peg.1445_org2

242. enoyl-[acyl-carrier-protein] reductase (NADH) (n-C10:0) (EAR100x_org2)
   H+ + NADH + trans-Dec-2-enoyl-[acyl-carrier protein] => Decanoyl-ACP (n-C10:0ACP) + NAD+  (unknownCompartment2)
   Genes: 644042.15.peg.1449_org2

243. 3-oxoacyl-[acyl-carrier-protein] synthase (n-C12:0) (3OAS120_org2)
   Decanoyl-ACP (n-C10:0ACP) + H+ + Malonyl-[acyl-carrier protein] => 3-Oxododecanoyl-[acyl-carrier protein] + acyl carrier protein + CO2  (unknownCompartment2)
   Genes: (644042.15.peg.1439_org2 or 644042.15.peg.536_org2) and 644042.15.peg.1443_org2

244. 3-oxoacyl-[acyl-carrier-protein] reductase (n-C12:0) (3OAR120_org2)
   3-Oxododecanoyl-[acyl-carrier protein] + H+ + NADPH <=> (R)-3-Hydroxydodecanoyl-[acyl-carrier protein] + NADP+  (unknownCompartment2)
   Genes: 644042.15.peg.2292_org2 or 644042.15.peg.1442_org2

245. 3-hydroxyacyl-[acyl-carrier-protein] dehydratase (n-C12:0) (3HAD120_org2)
   (R)-3-Hydroxydodecanoyl-[acyl-carrier protein] => H2O + trans-Dodec-2-enoyl-[acyl-carrier protein]  (unknownCompartment2)
   Genes: 644042.15.peg.1438_org2 or 644042.15.peg.1445_org2

246. enoyl-[acyl-carrier-protein] reductase (NADH) (n-C12:0) (EAR120x_org2)
   H+ + NADH + trans-Dodec-2-enoyl-[acyl-carrier protein] => Dodecanoyl-ACP (n-C12:0ACP) + NAD+  (unknownCompartment2)
   Genes: 644042.15.peg.1449_org2